Glycolysis / Gluconeogenesis in Lactiplantibacillus plantarum
Subsystem of Lactobacillus plantarum strain PS128 (Tjmoutinho/Lactobacillus), a genome-scale metabolic model of Lactiplantibacillus plantarum. It holds 22 reactions and 42 genes.
The model file names no subsystems; reactions are grouped by the subsystem or pathway that their identifiers have in BiGG, VMH, KEGG or MetaCyc, so a group may be only a fragment of its pathway.

1. ATP:oxaloacetate carboxy-lyase (transphosphorylating;phosphoenolpyruvate-forming) (rxn00247_c), EC 4.1.1.49
   ATP + Oxaloacetate -> ADP + CO2 + Phosphoenolpyruvate  (cytosol)
   Genes: 1590_._148_._peg_._2257

2. ITP:oxaloacetate carboxy-lyase (adding ITP; phosphoenolpyruvate-forming) (rxn00519_c), EC 4.1.1.32
   Oxaloacetate + ITP <-> CO2 + Phosphoenolpyruvate + IDP  (cytosol)
   Genes: 1590_._148_._peg_._659

3. ATP:pyruvate 2-O-phosphotransferase (rxn00148_c), EC 2.7.1.40
   ATP + Pyruvate <-> ADP + Phosphoenolpyruvate + H+  (cytosol)
   Genes: 1590_._148_._peg_._419

4. 2-phospho-D-glycerate hydro-lyase (phosphoenolpyruvate-forming) (rxn00459_c), EC 4.2.1.11
   2-Phospho-D-glycerate <-> H2O + Phosphoenolpyruvate  (cytosol)
   Genes: 1590_._148_._peg_._1364 or 1590_._148_._peg_._400

5. Salicin 6-phosphate glucohydrolase (rxn03482_c), EC 3.2.1.86
   H2O + Salicin-6P -> beta-D-Glucose 6-phosphate + Saligenin  (cytosol)
   Genes: (1590_._148_._peg_._1615 or 1590_._148_._peg_._2160 or 1590_._148_._peg_._2161 or 1590_._148_._peg_._2173 or 1590_._148_._peg_._2787 or 1590_._148_._peg_._2788 or 1590_._148_._peg_._2976 or 1590_._148_._peg_._3078 or 1590_._148_._peg_._852) or (1590_._148_._peg_._1615 or 1590_._148_._peg_._2160 or 1590_._148_._peg_._2161 or 1590_._148_._peg_._2173 or 1590_._148_._peg_._2787 or 1590_._148_._peg_._2788 or 1590_._148_._peg_._2976 or 1590_._148_._peg_._3078 or 1590_._148_._peg_._852)

6. beta-D-Glucose 6-phosphate ketol-isomerase (rxn02380_c), EC 5.3.1.9
   beta-D-Glucose 6-phosphate <-> D-fructose-6-phosphate  (cytosol)
   Genes: 1590_._148_._peg_._2559

7. ATP:beta-D-glucose 6-phosphotransferase (rxn01169_c), EC 2.7.1.1, 2.7.1.2
   ATP + beta-D-Glucose <-> ADP + H+ + beta-D-Glucose 6-phosphate  (cytosol)
   Genes: 1590_._148_._peg_._696

8. alpha-D-Glucose 6-phosphate ketol-isomerase (rxn01977_c), EC 5.1.3.15, 5.3.1.9
   D-glucose-6-phosphate <-> beta-D-Glucose 6-phosphate  (cytosol)
   Genes: 1590_._148_._peg_._2559

9. D-Glyceraldehyde-3-phosphate:NAD+ oxidoreductase(phosphorylating) (rxn00781_c), EC 1.2.1.12, 1.2.1.59
   NAD + Phosphate + Glyceraldehyde3-phosphate <-> NADH + H+ + 1,3-Bisphospho-D-glycerate  (cytosol)
   Genes: 1590_._148_._peg_._1367

10. ATP:3-phospho-D-glycerate 1-phosphotransferase (rxn01100_c), EC 2.7.2.3
   ATP + 3-Phosphoglycerate <-> ADP + 1,3-Bisphospho-D-glycerate  (cytosol)
   Genes: 1590_._148_._peg_._1366

11. GTP:oxaloacetate carboxy-lyase (adding GTP;phosphoenolpyruvate-forming) (rxn00305_c), EC 4.1.1.32
   Oxaloacetate + GTP -> CO2 + GDP + Phosphoenolpyruvate  (cytosol)
   Genes: 1590_._148_._peg_._659

12. (S)-Lactate:NAD+ oxidoreductase (rxn00499_c), EC 1.1.1.27
   NAD + L-Lactate <-> NADH + Pyruvate + H+  (cytosol)
   Genes: (1590_._148_._peg_._1097 or 1590_._148_._peg_._1548 or 1590_._148_._peg_._1701 or 1590_._148_._peg_._2434 or 1590_._148_._peg_._970) or (1590_._148_._peg_._1097 or 1590_._148_._peg_._1548 or 1590_._148_._peg_._1701 or 1590_._148_._peg_._2434 or 1590_._148_._peg_._970)

13. pyruvate:thiamin diphosphate acetaldehydetransferase (decarboxylating) (rxn00011_c), EC 1.2.4.1, 2.2.1.6, 4.1.1.1
   Pyruvate + TPP + H+ -> CO2 + 2-Hydroxyethyl-ThPP  (cytosol)
   Genes: 1590_._148_._peg_._1176 or (1590_._148_._peg_._206 and 1590_._148_._peg_._207)

14. 2-(alpha-Hydroxyethyl)thiamine diphosphate:lipoamide (rxn02342_c), EC 1.2.4.1
   Lipoamide + 2-Hydroxyethyl-ThPP <-> TPP + S-Acetyldihydrolipoamide  (cytosol)
   Genes: 1590_._148_._peg_._206 and 1590_._148_._peg_._207

15. acetyl-CoA:enzyme N6-(dihydrolipoyl)lysine S-acetyltransferase (rxn01871_c), EC 2.3.1.12
   Acetyl-CoA + Dihydrolipoamide <-> CoA + S-Acetyldihydrolipoamide  (cytosol)
   Genes: 1590_._148_._peg_._208

16. D-glyceraldehyde-3-phosphate aldose-ketose-isomerase (rxn00747_c), EC 5.3.1.1
   Glyceraldehyde3-phosphate <-> Glycerone-phosphate  (cytosol)
   Genes: 1590_._148_._peg_._1365

17. D-Glucose-1-phosphate:D-glucose-1-phosphate 6-phosphotransferase (rxn00705_c), EC 2.7.1.41
   2 H+ + 2 Glucose-1-phosphate <-> D-Glucose + alpha-D-glucose-1,6-biphosphate  (cytosol)
   Genes: 1590_._148_._peg_._1800

18. D-glucose 1-epimerase (rxn01171_c), EC 5.1.3.3
   D-Glucose <-> beta-D-Glucose  (cytosol)
   Genes: 1590_._148_._peg_._1332 or 1590_._148_._peg_._2196

19. Arbutin 6-phosphate glucohydrolase (rxn03481_c), EC 3.2.1.86
   H2O + Arbutin-6P -> Quinol + beta-D-Glucose 6-phosphate  (cytosol)
   Genes: (1590_._148_._peg_._1615 or 1590_._148_._peg_._2160 or 1590_._148_._peg_._2161 or 1590_._148_._peg_._2173 or 1590_._148_._peg_._2787 or 1590_._148_._peg_._2788 or 1590_._148_._peg_._2976 or 1590_._148_._peg_._3078 or 1590_._148_._peg_._852) or (1590_._148_._peg_._1615 or 1590_._148_._peg_._2160 or 1590_._148_._peg_._2161 or 1590_._148_._peg_._2173 or 1590_._148_._peg_._2787 or 1590_._148_._peg_._2788 or 1590_._148_._peg_._2976 or 1590_._148_._peg_._3078 or 1590_._148_._peg_._852)

20. 2-Phospho-D-glycerate 2,3-phosphomutase (rxn01106_c), EC 5.4.2.1, 5.4.2.11, 5.4.2.12
   2-Phospho-D-glycerate <-> 3-Phosphoglycerate  (cytosol)
   Genes: 1590_._148_._peg_._1485 or 1590_._148_._peg_._3111

21. Ethanol:NAD+ oxidoreductase (rxn00543_c), EC 1.1.1.1, 1.1.1.71
   NAD + Ethanol <-> NADH + H+ + Acetaldehyde  (cytosol)
   Genes: (1590_._148_._peg_._1726 or 1590_._148_._peg_._2045 or 1590_._148_._peg_._2868 or 1590_._148_._peg_._3013 or 1590_._148_._peg_._3097 or 1590_._148_._peg_._618) or (1590_._148_._peg_._1726 or 1590_._148_._peg_._2045 or 1590_._148_._peg_._2868 or 1590_._148_._peg_._3013 or 1590_._148_._peg_._3097 or 1590_._148_._peg_._618)

22. alpha-D-Glucose 1-phosphate 1,6-phosphomutase (rxn00704_c), EC 5.4.2.2, 5.4.2.5
   Glucose-1-phosphate <-> D-glucose-6-phosphate  (cytosol)
   Genes: 1590_._148_._peg_._1388 or (1590_._148_._peg_._1963 or 1590_._148_._peg_._1995)